Pathway: Acarbose and validamycin biosynthesis - Myroides sp. JBRI-B21084
KEGG pathway mcla00525
Organism: Myroides sp. JBRI-B21084 (Prokaryotes > Bacteria > Bacteroidota > Myroides)
Genes are placed on KEGG's reference pathway by orthology. The organism may not use every step.
Class: Metabolism > Biosynthesis of other secondary metabolites

[Reactions]
- D-Glucose 1-phosphate => dTDP-glucose. dTTP + D-Glucose 1-phosphate <=> Diphosphate + dTDP-glucose (R02328, EC 2.7.7.24). Catalysed by glucose-1-phosphate thymidylyltransferase: rfbA (P3875_07095), P3875_08845.
- dTDP-glucose => dTDP-4-oxo-6-deoxy-D-glucose. dTDP-glucose <=> dTDP-4-oxo-6-deoxy-D-glucose + H2O (R06513, EC 4.2.1.46). Catalysed by dTDP-glucose 4,6-dehydratase: rfbB (P3875_07050), P3875_09540.
